One subsystem of KBase model GCF_001484935.1, a genome-scale metabolic model of Acinetobacter johnsonii XBB1: 5 reactions and 4 genes.
The model file names no subsystems; reactions are grouped by the subsystem or pathway that their identifiers have in BiGG, VMH, KEGG or MetaCyc, so a group may be only a fragment of its pathway.

1. Na+/Proline-L symporter
   L-Proline [extracellular space] + Na+ [extracellular space] <-> L-Proline [cytosol] + Na+ [cytosol]
   Genes: RZ95_RS07935

2. L-lactate reversible transport via proton symport
   H+ [extracellular space] + L-Lactate [extracellular space] <-> H+ [cytosol] + L-Lactate [cytosol]
   Genes: RZ95_RS11130

3. L-lysine reversible transport via proton symport
   L-Lysine [extracellular space] + H+ [extracellular space] <-> L-Lysine [cytosol] + H+ [cytosol]
   Genes: RZ95_RS03285

4. phosphate transport in/out via three Na+ symporter, EC 2.A.58.-.-
   Phosphate [extracellular space] + 3 Na+ [extracellular space] <-> Phosphate [cytosol] + 3 Na+ [cytosol]
   Genes: RZ95_RS13920

5. calcium transport in/out via proton antiporter, EC 2.A.19.-.-
   Ca2+ [extracellular space] + H+ [cytosol] -> Ca2+ [cytosol] + H+ [extracellular space]

Genes: RZ95_RS07935, RZ95_RS11130, RZ95_RS03285, RZ95_RS13920

Subsystem: Transport, extracellular